Fatty acid oxidation in Escherichia coli ATCC 8739
Subsystem of AGORA2 Escherichia coli ATCC 8739, a genome-scale metabolic model of Escherichia coli ATCC 8739, version 2.01. It holds 21 reactions and 22 genes.

1. acetyl-CoA C-acyltransferase (butanoyl-CoA) (r) (ACACT2r), EC 2.3.1.16
   Acetyl-CoA + Butanoyl-CoA ⇌ 3-Oxohexanoyl-CoA + Coenzyme A  (cytosol)
   Genes: (ECOLC_RS07055 or WP_000531942.1 or WP_000438732.1 or ECOLC_RS22470 or ECOLC_RS07635) or (WP_000656029.1 or ECOLC_RS04650 or ECOLC_RS07055 or WP_000786547.1 or ECOLC_RS07635 or ECOLC_RS22470)

2. acetyl-CoA C-acyltransferase (hexanoyl-CoA) (r) (ACACT3r), EC 2.3.1.16
   Acetyl-CoA + Hexanoyl-CoA (n-C6:0CoA) ⇌ 3-Oxooctanoyl-CoA + Coenzyme A  (cytosol)
   Genes: WP_000531942.1 or WP_000438732.1 or ECOLC_RS22470 or ECOLC_RS07635 or ECOLC_RS07055

3. acetyl-CoA C-acyltransferase (octanoyl-CoA) (r) (ACACT4r), EC 2.3.1.16
   Acetyl-CoA + Octanoyl-CoA (n-C8:0CoA) ⇌ 3-Oxodecanoyl-CoA + Coenzyme A  (cytosol)
   Genes: ECOLC_RS07055 or WP_000531942.1 or WP_000438732.1 or ECOLC_RS22470 or ECOLC_RS07635

4. acetyl-CoA C-acyltransferase (decanoyl-CoA) (r) (ACACT5r), EC 2.3.1.16
   Acetyl-CoA + Decanoyl-CoA (n-C10:0CoA) ⇌ 3-Oxododecanoyl-CoA + Coenzyme A  (cytosol)
   Genes: WP_000531942.1 or WP_000438732.1 or ECOLC_RS07635 or ECOLC_RS22470 or ECOLC_RS07055

5. acetyl-CoA C-acyltransferase (dodecanoyl-CoA) (r) (ACACT6r), EC 2.3.1.16
   Acetyl-CoA + Dodecanoyl-CoA (n-C12:0CoA) ⇌ 3-Oxotetradecanoyl-CoA + Coenzyme A  (cytosol)
   Genes: ECOLC_RS07055 or WP_000531942.1 or WP_000438732.1 or ECOLC_RS07635 or ECOLC_RS22470

6. acetyl-CoA C-acyltransferase (tetradecanoyl-CoA) (r) (ACACT7r), EC 2.3.1.16
   Acetyl-CoA + Tetradecanoyl-CoA (n-C14:0CoA) ⇌ 3-oxopalmitoyl-CoA(4-) + Coenzyme A  (cytosol)
   Genes: WP_000531942.1 or WP_000438732.1 or ECOLC_RS07635 or ECOLC_RS22470 or ECOLC_RS07055

7. O-Acylcarnitine acylhydrolase (ACAH)
   Water + O-Acylcarnitine ⇌ R total + L-Carnitine + proton  (cytosol)
   Genes: ECOLC_RS15520 or WP_000815435.1

8. crotonobetainyl-CoA: carnitine CoA transferase (CRNCBCT), EC 2.8.3.21
   L-Carnitine + crotonobetainyl-CoA ⇌ L-Carnitinyl-CoA + crotonobetaine  (cytosol)
   Genes: ECOLC_RS19410

9. Butyrobetainyl-CoA conversion to crotonobetainyl-CoA (BBTCOAOX)
   gamma-butyrobetainyl-CoA + Nicotinamide adenine dinucleotide ⇌ crotonobetainyl-CoA + proton + Nicotinamide adenine dinucleotide - reduced  (cytosol)

10. Acylcoa Hydrolase, Cis, Cis-11, 14-Eicosadienoyl Coenzyme A (CE4843HYDc)
   cis,cis-11,14-eicosadienoyl-CoA + Water → Coenzyme A + Cis,Cis-11,14-Eicosadienoic Acid + proton  (cytosol)
   Genes: ECOLC_RS07995 or ECOLC_RS17570

11. (13Z,16Z)-Docosadi-13,16-enoyl-CoA hydrolase (DCOAH)
   (13Z,16Z)-Docosadi-13,16-enoyl-CoA + Water ⇌ Coenzyme A + 13,16-Docosadienoic acid + 2 proton  (cytosol)
   Genes: ECOLC_RS17570 or ECOLC_RS07995

12. fatty-acyl-ACP hydrolase (FA80ACPHi), EC 3.1.2.21
   Water + Octanoyl-ACP (n-C8:0ACP) → acyl carrier protein + proton + octanoate (n-C8:0)  (cytosol)
   Genes: ECOLC_RS07995 or ECOLC_RS17570

13. Acetyl Coenzyme A Acp Transacylase (ACOATA), EC 2.3.1.38
   acyl carrier protein + Acetyl-CoA ⇌ Acetyl-ACP + Coenzyme A  (cytosol)
   Genes: ECOLC_RS13465 and ECOLC_RS13445

14. fatty-acyl-ACP hydrolase (FAACPH)
   Decanoyl-ACP (n-C10:0ACP) + Water ⇌ acyl carrier protein + caprate + proton  (cytosol)
   Genes: ECOLC_RS07995 or ECOLC_RS17570

15. Malonyl Coenzyme A-Acp Transacylase (MCOATA), EC 2.3.1.85
   acyl carrier protein + Malonyl-CoA ⇌ Coenzyme A + Malonyl-[acyl-carrier protein]  (cytosol)
   Genes: ECOLC_RS13460

16. (3S)-3-Hydroxyacyl-CoA:NAD+ oxidoreductase (HACLCOAOR)
   (S)-3-Hydroxyacyl-CoA + Nicotinamide adenine dinucleotide ⇌ 3-Oxoacyl-CoA + proton + Nicotinamide adenine dinucleotide - reduced  (cytosol)
   Genes: ECOLC_RS22465 or ECOLC_RS07060

17. Palmitoyl Coenzyme A Hydrolase (HMR_0366), EC 3.1.2.2
   clupanodonyl CoA + Water → clupanodonic acid + Coenzyme A + proton  (cytosol)
   Genes: ECOLC_RS07995 or ECOLC_RS17570

18. Palmitoyl Coenzyme A Hydrolase (HMR_0382), EC 3.1.2.2
   11Z,14Z,17Z-Eicosatrienoyl Coenzyme A + Water → 11,14,17-Eicosatrienoic acid + Coenzyme A + proton  (cytosol)
   Genes: ECOLC_RS07995 or ECOLC_RS17570

19. Palmitoyl Coenzyme A Hydrolase (HMR_0414), EC 3.1.2.2
   adrenyl coenzyme A + Water → adrenic acid + Coenzyme A + proton  (cytosol)
   Genes: ECOLC_RS07995 or ECOLC_RS17570

20. Palmitoyl-CoA:retinol O-acyltransferase (PCOAAT)
   O2 + Palmitoyl-CoA (n-C16:0CoA) + All-trans-Retinol → Retinyl Palmitate + Coenzyme A + Water  (cytosol)
   Genes: ECOLC_RS07275 or WP_000086722.1

21. (5-Glutamyl)-Peptide:Amino-Acid 5-Glutamyltransferase Arachidonic Acid Metabolism (r0641), EC 3.4.19.14
   Water + leukotriene C4(2-) ⇌ L-glutamate + Leukotriene D4  (cytosol)
   Genes: WP_000513788.1 or WP_000568425.1

Genes: ECOLC_RS07055, WP_000531942.1, WP_000438732.1, ECOLC_RS22470, ECOLC_RS07635, WP_000656029.1, ECOLC_RS04650, WP_000786547.1, ECOLC_RS15520, WP_000815435.1, ECOLC_RS13465, ECOLC_RS13445, ECOLC_RS07995, ECOLC_RS17570, ECOLC_RS19410, ECOLC_RS22465, ECOLC_RS07060, ECOLC_RS13460, ECOLC_RS07275, WP_000086722.1, WP_000513788.1, WP_000568425.1